modelPtHT (jdtibochab/sensitivityAnalysis): Intracellular demand
Organism: Phaeodactylum tricornutum CCAP 1055/1
13 reactions.

Boundary reactions, cytosol, leaves the system: Asn(-b1)GlcNAc(4-b1)GlcNAc(4-b1)Man[(6-a1)Man](3-a1)Man; Myo-Inositol hexakisphosphate; Thiamin triphosphate; Trehalose; 5'-deoxyribose; 5 Methyltetrahydropteroyltri L glutamate C25H36N8O12; Biomass: total; Nitrate; 3-(dimethylsulfonio)propanoate; Indole; Formate.
Boundary reactions, mitochondrion, leaves the system: 2-Methyl-3-oxopropanoate; Formaldehyde.